Porphyrin and chlorophyll metabolism in Saccharomyces cerevisiae S288C
Subsystem of Model Exported from COBRA Toolbox (hongzhonglu/yeast_GEM_multi_omics_analysis), a genome-scale metabolic model of Saccharomyces cerevisiae S288C. It holds 12 reactions and 21 genes.

1. 5-aminolevulinate synthase
   H+ + L-glycine + succinyl-CoA => 5-aminolevulinate + CO2 + CoA  (cytoplasm)
   Genes: HEM1 [YDR232W]

2. porphobilinogen synthase
   2 5-aminolevulinate => H+ + 2 H2O + porphobilinogen  (cytoplasm)
   Genes: HEM2 [YGL040C]

3. hydroxymethylbilane synthase
   H2O + 4 porphobilinogen => 4 ammonium + preuroporphyrinogen  (cytoplasm)
   Genes: HEM3 [YDL205C]

4. uroporphyrinogen-III synthase
   preuroporphyrinogen => H2O + uroporphyrinogen III  (cytoplasm)
   Genes: HEM4 [YOR278W]

5. uroporphyrinogen decarboxylase (uroporphyrinogen III)
   4 H+ + uroporphyrinogen III => 4 CO2 + coproporphyrinogen III  (cytoplasm)
   Genes: HEM12 [YDR047W]

6. coproporphyrinogen oxidase (O2 required)
   coproporphyrinogen III + 2 H+ + oxygen => 2 CO2 + 2 H2O + protoporphyrinogen  (cytoplasm)
   Genes: HEM13 [YDR044W]

7. protoporphyrinogen oxidase
   3 oxygen + 2 protoporphyrinogen => 6 H2O + 2 protoporphyrin  (cytoplasm)
   Genes: HEM14 [YER014W]

8. ferrochelatase
   iron(2+) + protoporphyrin => ferroheme b + 2 H+  (cytoplasm)
   Genes: HEM15 [YOR176W]

9. Heme O synthase
   farnesyl diphosphate + ferroheme b + H2O => diphosphate + heme o  (cytoplasm)
   Genes: COX10 [YPL172C]

10. heme O monooxygenase
   heme o + NADH + oxygen => H2O + heme a + NAD  (cytoplasm)
   Genes: COX15 [YER141W] or (ARH1 [YDR376W] and YAH1 [YPL252C])

11. Cytochrome c apocytochrome-c-lyase
   Cytochrome c <=> ferroheme b + Apocytochrome c  (cytoplasm)
   Genes: CYC3 [YAL039C] or CYT2 [YKL087C]
   Note: added after new annotation (PR #142) | MetaNetX ID curated (PR #220)

12. Fe(II):NADP+ oxidoreductase
   NADPH + 2 iron(3+) <=> H+ + 2 iron(2+) + NADP(+)  (cytoplasm)
   Genes: FRE8 [YLR047C] or FRE2 [YKL220C] or FRE1 [YLR214W] or FRE4 [YNR060W] or FRE7 [YOL152W] or FRE3 [YOR381W] or FRE5 [YOR384W]
   Note: added after new annotation (PR #142)